One subsystem of EMBL GEMs Rhodopseudomonas palustris HaA2, a genome-scale metabolic model of Rhodopseudomonas palustris HaA2: 5 reactions and 4 genes.
The model file names no subsystems; reactions are grouped by the subsystem or pathway that their identifiers have in BiGG, VMH, KEGG or MetaCyc, so a group may be only a fragment of its pathway.

1. Acetoin dehydrogenase, EC 1.1.1.303
   NAD+ + R Acetoin => H+ + NADH + Diacetyl  (cytosol)
   Genes: WP_041798285.1

2. Acetoin dehydrogenase
   NADP+ + R Acetoin => H+ + NADPH + Diacetyl  (cytosol)
   Genes: WP_041798285.1

3. Butyrate kinase, EC 2.7.2.7
   ATP + Butyrate (n-C4:0) => ADP + Butanoyl phosphate  (cytosol)

4. Phosphate butyryltransferase, EC 2.3.1.19
   Butanoyl-CoA + Phosphate <=> CoA + Butanoyl phosphate  (cytosol)
   Genes: WP_011439925.1

5. HCO3 equilibration reaction, EC 4.2.1.1
   CO2 + H2O <=> H+ + Bicarbonate  (cytosol)
   Genes: WP_011439241.1 or WP_011443485.1 (can also be spontaneous)

Subsystem: Butanoate metabolism